Model Exported from COBRA Toolbox (ankueken/concordant_complexes): Cell Envelope Biosynthesis
Organism: Escherichia coli str. K-12 substr. MG1655
134 reactions and 53 genes.

1. 3-oxoacyl-[acyl-carrier-protein] reductase (n-C4:0) (3OAR40), EC 1.1.1.100
   Acetoacetyl-ACP + H+ + Nicotinamide adenine dinucleotide phosphate - reduced <=> (3R)-3-Hydroxyacyl-[acyl-carrier protein] + Nicotinamide adenine dinucleotide phosphate  (cytoplasm)
   Genes: fabG

2. 3-hydroxyacyl-[acyl-carrier-protein] dehydratase (n-C4:0) (3HAD40), EC 4.2.1.58
   (3R)-3-Hydroxyacyl-[acyl-carrier protein] => But-2-enoyl-[acyl-carrier protein] + H2O  (cytoplasm)
   Genes: fabA or fabZ

3. enoyl-[acyl-carrier-protein] reductase (NADH) (n-C4:0) (EAR40x), EC 1.3.1.9
   But-2-enoyl-[acyl-carrier protein] + H+ + Nicotinamide adenine dinucleotide - reduced => Butyryl-ACP (n-C4:0ACP) + Nicotinamide adenine dinucleotide  (cytoplasm)
   Genes: fabI

4. 3-oxoacyl-[acyl-carrier-protein] synthase (n-C6:0) (3OAS60), EC 2.3.1.41
   Butyryl-ACP (n-C4:0ACP) + H+ + Malonyl-[acyl-carrier protein] => 3-Oxohexanoyl-[acyl-carrier protein] + acyl carrier protein + CO2  (cytoplasm)
   Genes: fabF or fabB

5. 3-oxoacyl-[acyl-carrier-protein] reductase (n-C6:0) (3OAR60), EC 1.1.1.100
   3-Oxohexanoyl-[acyl-carrier protein] + H+ + Nicotinamide adenine dinucleotide phosphate - reduced <=> (R)-3-Hydroxyhexanoyl-[acyl-carrier protein] + Nicotinamide adenine dinucleotide phosphate  (cytoplasm)
   Genes: fabG

6. 3-hydroxyacyl-[acyl-carrier-protein] dehydratase (n-C6:0) (3HAD60), EC 4.2.1.58
   (R)-3-Hydroxyhexanoyl-[acyl-carrier protein] => H2O + trans-Hex-2-enoyl-[acyl-carrier protein]  (cytoplasm)
   Genes: fabA or fabZ

7. enoyl-[acyl-carrier-protein] reductase (NADH) (n-C6:0) (EAR60x), EC 1.3.1.9
   H+ + Nicotinamide adenine dinucleotide - reduced + trans-Hex-2-enoyl-[acyl-carrier protein] => Hexanoyl-ACP (n-C6:0ACP) + Nicotinamide adenine dinucleotide  (cytoplasm)
   Genes: fabI

8. 3-oxoacyl-[acyl-carrier-protein] synthase (n-C8:0) (3OAS80), EC 2.3.1.41
   H+ + Hexanoyl-ACP (n-C6:0ACP) + Malonyl-[acyl-carrier protein] => 3-Oxooctanoyl-[acyl-carrier protein] + acyl carrier protein + CO2  (cytoplasm)
   Genes: fabB or fabF

9. 3-oxoacyl-[acyl-carrier-protein] reductase (n-C8:0) (3OAR80), EC 1.1.1.100
   3-Oxooctanoyl-[acyl-carrier protein] + H+ + Nicotinamide adenine dinucleotide phosphate - reduced <=> (R)-3-Hydroxyoctanoyl-[acyl-carrier protein] + Nicotinamide adenine dinucleotide phosphate  (cytoplasm)
   Genes: fabG

10. 3-hydroxyacyl-[acyl-carrier-protein] dehydratase (n-C8:0) (3HAD80), EC 4.2.1.58
   (R)-3-Hydroxyoctanoyl-[acyl-carrier protein] => H2O + trans-Oct-2-enoyl-[acyl-carrier protein]  (cytoplasm)
   Genes: fabA or fabZ

11. enoyl-[acyl-carrier-protein] reductase (NADH) (n-C8:0) (EAR80x), EC 1.3.1.9
   H+ + Nicotinamide adenine dinucleotide - reduced + trans-Oct-2-enoyl-[acyl-carrier protein] => Nicotinamide adenine dinucleotide + Octanoyl-ACP (n-C8:0ACP)  (cytoplasm)
   Genes: fabI

12. 3-oxoacyl-[acyl-carrier-protein] synthase (n-C10:0) (3OAS100), EC 2.3.1.41
   H+ + Malonyl-[acyl-carrier protein] + Octanoyl-ACP (n-C8:0ACP) => 3-Oxodecanoyl-[acyl-carrier protein] + acyl carrier protein + CO2  (cytoplasm)
   Genes: fabB or fabF

13. 3-oxoacyl-[acyl-carrier-protein] reductase (n-C10:0) (3OAR100), EC 1.1.1.100
   3-Oxodecanoyl-[acyl-carrier protein] + H+ + Nicotinamide adenine dinucleotide phosphate - reduced <=> (R)-3-Hydroxydecanoyl-[acyl-carrier protein] + Nicotinamide adenine dinucleotide phosphate  (cytoplasm)
   Genes: fabG

14. 3-hydroxyacyl-[acyl-carrier-protein] dehydratase (n-C10:0) (3HAD100), EC 4.2.1.60
   (R)-3-Hydroxydecanoyl-[acyl-carrier protein] => H2O + trans-Dec-2-enoyl-[acyl-carrier protein]  (cytoplasm)
   Genes: fabA or fabZ

15. enoyl-[acyl-carrier-protein] reductase (NADH) (n-C10:0) (EAR100x), EC 1.3.1.9
   H+ + Nicotinamide adenine dinucleotide - reduced + trans-Dec-2-enoyl-[acyl-carrier protein] => Decanoyl-ACP (n-C10:0ACP) + Nicotinamide adenine dinucleotide  (cytoplasm)
   Genes: fabI

16. 3-oxoacyl-[acyl-carrier-protein] synthase (n-C12:0) (3OAS120), EC 2.3.1.41
   Decanoyl-ACP (n-C10:0ACP) + H+ + Malonyl-[acyl-carrier protein] => 3-Oxododecanoyl-[acyl-carrier protein] + acyl carrier protein + CO2  (cytoplasm)
   Genes: fabF or fabB

17. 3-oxoacyl-[acyl-carrier-protein] reductase (n-C12:0) (3OAR120), EC 1.1.1.100
   3-Oxododecanoyl-[acyl-carrier protein] + H+ + Nicotinamide adenine dinucleotide phosphate - reduced <=> (R)-3-Hydroxydodecanoyl-[acyl-carrier protein] + Nicotinamide adenine dinucleotide phosphate  (cytoplasm)
   Genes: fabG

18. 3-hydroxyacyl-[acyl-carrier-protein] dehydratase (n-C12:0) (3HAD120), EC 4.2.1.61
   (R)-3-Hydroxydodecanoyl-[acyl-carrier protein] => H2O + trans-Dodec-2-enoyl-[acyl-carrier protein]  (cytoplasm)
   Genes: fabZ or fabA

19. enoyl-[acyl-carrier-protein] reductase (NADH) (n-C12:0) (EAR120x), EC 1.3.1.9
   H+ + Nicotinamide adenine dinucleotide - reduced + trans-Dodec-2-enoyl-[acyl-carrier protein] => Dodecanoyl-ACP (n-C12:0ACP) + Nicotinamide adenine dinucleotide  (cytoplasm)
   Genes: fabI

20. 3-oxoacyl-[acyl-carrier-protein] synthase (n-C14:0) (3OAS140), EC 2.3.1.41
   Dodecanoyl-ACP (n-C12:0ACP) + H+ + Malonyl-[acyl-carrier protein] => 3-Oxotetradecanoyl-[acyl-carrier protein] + acyl carrier protein + CO2  (cytoplasm)
   Genes: fabB or fabF

21. 3-oxoacyl-[acyl-carrier-protein] reductase (n-C14:0) (3OAR140), EC 1.1.1.100
   3-Oxotetradecanoyl-[acyl-carrier protein] + H+ + Nicotinamide adenine dinucleotide phosphate - reduced <=> (R)-3-Hydroxytetradecanoyl-[acyl-carrier protein] + Nicotinamide adenine dinucleotide phosphate  (cytoplasm)
   Genes: fabG

22. 3-hydroxyacyl-[acyl-carrier-protein] dehydratase (n-C14:0) (3HAD140), EC 4.2.1.61
   (R)-3-Hydroxytetradecanoyl-[acyl-carrier protein] => H2O + trans-Tetradec-2-enoyl-[acyl-carrier protein]  (cytoplasm)
   Genes: fabA or fabZ

23. enoyl-[acyl-carrier-protein] reductase (NADH) (n-C14:0) (EAR140x), EC 1.3.1.9
   H+ + Nicotinamide adenine dinucleotide - reduced + trans-Tetradec-2-enoyl-[acyl-carrier protein] => Myristoyl-ACP (n-C14:0ACP) + Nicotinamide adenine dinucleotide  (cytoplasm)
   Genes: fabI

24. 3-oxoacyl-[acyl-carrier-protein] synthase (n-C16:0) (3OAS160), EC 2.3.1.41
   H+ + Malonyl-[acyl-carrier protein] + Myristoyl-ACP (n-C14:0ACP) => 3-Oxohexadecanoyl-[acyl-carrier protein] + acyl carrier protein + CO2  (cytoplasm)
   Genes: fabB or fabF

25. 3-oxoacyl-[acyl-carrier-protein] reductase (n-C16:0) (3OAR160), EC 1.1.1.100
   3-Oxohexadecanoyl-[acyl-carrier protein] + H+ + Nicotinamide adenine dinucleotide phosphate - reduced <=> R-3-hydroxypalmitoyl-[acyl-carrier protein] + Nicotinamide adenine dinucleotide phosphate  (cytoplasm)
   Genes: fabG

26. 3-hydroxyacyl-[acyl-carrier-protein] dehydratase (n-C16:0) (3HAD160), EC 4.2.1.61
   R-3-hydroxypalmitoyl-[acyl-carrier protein] => H2O + trans-Hexadec-2-enoyl-[acyl-carrier protein]  (cytoplasm)
   Genes: fabA or fabZ

27. enoyl-[acyl-carrier-protein] reductase (NADH) (n-C16:0) (EAR160x), EC 1.3.1.9
   H+ + Nicotinamide adenine dinucleotide - reduced + trans-Hexadec-2-enoyl-[acyl-carrier protein] => Nicotinamide adenine dinucleotide + Palmitoyl-ACP (n-C16:0ACP)  (cytoplasm)
   Genes: fabI

28. 3-oxoacyl-[acyl-carrier-protein] synthase (n-C18:0) (3OAS180), EC 2.3.1.41
   H+ + Malonyl-[acyl-carrier protein] + Palmitoyl-ACP (n-C16:0ACP) => 3-Oxooctadecanoyl-[acyl-carrier protein] + acyl carrier protein + CO2  (cytoplasm)
   Genes: fabF or fabB

29. 3-oxoacyl-[acyl-carrier-protein] reductase (n-C18:0) (3OAR180), EC 1.1.1.100
   3-Oxooctadecanoyl-[acyl-carrier protein] + H+ + Nicotinamide adenine dinucleotide phosphate - reduced <=> (R)-3-Hydroxyoctadecanoyl-[acyl-carrier protein] + Nicotinamide adenine dinucleotide phosphate  (cytoplasm)
   Genes: fabG

30. 3-hydroxyacyl-[acyl-carrier-protein] dehydratase (n-C18:0) (3HAD180), EC 4.2.1.61
   (R)-3-Hydroxyoctadecanoyl-[acyl-carrier protein] => H2O + trans-octadec-2-enoyl-[acyl-carrier protein]  (cytoplasm)
   Genes: fabA or fabZ

31. enoyl-[acyl-carrier-protein] reductase (NADH) (n-C18:0) (EAR180x), EC 1.3.1.9
   H+ + Nicotinamide adenine dinucleotide - reduced + trans-octadec-2-enoyl-[acyl-carrier protein] => Nicotinamide adenine dinucleotide + Octadecanoyl-ACP (n-C18:0ACP)  (cytoplasm)
   Genes: fabI

32. enoyl-[acyl-carrier-protein] reductase (NADPH) (n-C18:0) (EAR180y), EC 1.3.1.10
   H+ + Nicotinamide adenine dinucleotide phosphate - reduced + trans-octadec-2-enoyl-[acyl-carrier protein] => Nicotinamide adenine dinucleotide phosphate + Octadecanoyl-ACP (n-C18:0ACP)  (cytoplasm)
   Genes: fabI

33. acyl-[acyl-carrier-protein] synthetase (n-C14:0) (AACPS1), EC 6.2.1.20
   acyl carrier protein + ATP + tetradecanoate (n-C14:0) => AMP + Myristoyl-ACP (n-C14:0ACP) + Diphosphate  (cytoplasm)
   Genes: aas and acpP

34. fatty-acyl-ACP hydrolase (FA140ACPHi), EC 3.1.2.14
   H2O + Myristoyl-ACP (n-C14:0ACP) => acyl carrier protein + H+ + tetradecanoate (n-C14:0)  (cytoplasm)
   Genes: acpH

35. acyl-[acyl-carrier-protein] synthetase  (n-C14:1) (AACPS2), EC 6.2.1.20
   acyl carrier protein + ATP + tetradecenoate (n-C14:1) => AMP + Diphosphate + cis-tetradec-7-enoyl-[acyl-carrier protein] (n-C14:1)  (cytoplasm)
   Genes: aas and acpP

36. 3-oxoacyl-[acyl-carrier-protein] synthase (n-C16:1) (3OAS161), EC 2.3.1.41
   H+ + Malonyl-[acyl-carrier protein] + cis-tetradec-7-enoyl-[acyl-carrier protein] (n-C14:1) => 3-oxo-cis-palm-9-eoyl-[acyl-carrier protein] + acyl carrier protein + CO2  (cytoplasm)
   Genes: fabB

37. 3-oxoacyl-[acyl-carrier-protein] reductase (n-C16:1) (3OAR161), EC 1.1.1.100
   3-oxo-cis-palm-9-eoyl-[acyl-carrier protein] + H+ + Nicotinamide adenine dinucleotide phosphate - reduced => (R)-3-hydroxy-cis-palm-9-eoyl-[acyl-carrier protein] + Nicotinamide adenine dinucleotide phosphate  (cytoplasm)
   Genes: fabG

38. 3-hydroxyacyl-[acyl-carrier-protein] dehydratase (n-C16:1) (3HAD161), EC 4.2.1.61
   (R)-3-hydroxy-cis-palm-9-eoyl-[acyl-carrier protein] => H2O + trans-3-cis-9-palmitoleoyl-[acyl-carrier protein]  (cytoplasm)
   Genes: fabZ or fabA

39. enoyl-[acyl-carrier-protein] reductase (NADH) (n-C16:1) (EAR161x), EC 1.3.1.9
   H+ + Nicotinamide adenine dinucleotide - reduced + trans-3-cis-9-palmitoleoyl-[acyl-carrier protein] => cis-hexadec-9-enoyl-[acyl-carrier protein] (n-C16:1) + Nicotinamide adenine dinucleotide  (cytoplasm)
   Genes: fabI

40. 3-oxoacyl-[acyl-carrier-protein] synthase (n-C18:1) (3OAS181), EC 2.3.1.41
   H+ + cis-hexadec-9-enoyl-[acyl-carrier protein] (n-C16:1) + Malonyl-[acyl-carrier protein] => 3-oxo-cis-vacc-11-enoyl-[acyl-carrier protein] + acyl carrier protein + CO2  (cytoplasm)
   Genes: fabF

41. 3-oxoacyl-[acyl-carrier-protein] reductase (n-C18:1) (3OAR181), EC 1.1.1.100
   3-oxo-cis-vacc-11-enoyl-[acyl-carrier protein] + H+ + Nicotinamide adenine dinucleotide phosphate - reduced => (R)-3-hydroxy-cis-vacc-11-enoyl-[acyl-carrier protein] + Nicotinamide adenine dinucleotide phosphate  (cytoplasm)
   Genes: fabG

42. 3-hydroxyacyl-[acyl-carrier-protein] dehydratase (n-C18:1) (3HAD181), EC 4.2.1.61
   (R)-3-hydroxy-cis-vacc-11-enoyl-[acyl-carrier protein] => H2O + trans-3-cis-11-vacceoyl-[acyl-carrier protein]  (cytoplasm)
   Genes: fabA or fabZ

43. enoyl-[acyl-carrier-protein] reductase (NADH) (n-C18:1) (EAR181x), EC 1.3.1.9
   H+ + Nicotinamide adenine dinucleotide - reduced + trans-3-cis-11-vacceoyl-[acyl-carrier protein] => Nicotinamide adenine dinucleotide + cis-octadec-11-enoyl-[acyl-carrier protein] (n-C18:1)  (cytoplasm)
   Genes: fabI

44. enoyl-[acyl-carrier-protein] reductase (NADPH) (n-C18:1) (EAR181y), EC 1.3.1.10
   H+ + Nicotinamide adenine dinucleotide phosphate - reduced + trans-3-cis-11-vacceoyl-[acyl-carrier protein] => Nicotinamide adenine dinucleotide phosphate + cis-octadec-11-enoyl-[acyl-carrier protein] (n-C18:1)  (cytoplasm)
   Genes: fabI

45. acyl-[acyl-carrier-protein] synthetase  (n-C16:0) (AACPS3), EC 6.2.1.20
   acyl carrier protein + ATP + Hexadecanoate (n-C16:0) => AMP + Palmitoyl-ACP (n-C16:0ACP) + Diphosphate  (cytoplasm)
   Genes: aas and acpP

46. fatty-acyl-ACP hydrolase (FA160ACPHi), EC 3.1.2.14
   H2O + Palmitoyl-ACP (n-C16:0ACP) => acyl carrier protein + H+ + Hexadecanoate (n-C16:0)  (cytoplasm)
   Genes: acpH

47. acyl-[acyl-carrier-protein] synthetase  (n-C16:1) (AACPS4), EC 6.2.1.20
   acyl carrier protein + ATP + Hexadecenoate (n-C16:1) => AMP + cis-hexadec-9-enoyl-[acyl-carrier protein] (n-C16:1) + Diphosphate  (cytoplasm)
   Genes: aas and acpP

48. fatty-acyl-ACP hydrolase (FA161ACPHi), EC 3.1.2.14
   H2O + cis-hexadec-9-enoyl-[acyl-carrier protein] (n-C16:1) => acyl carrier protein + H+ + Hexadecenoate (n-C16:1)  (cytoplasm)
   Genes: acpH

49. acyl-[acyl-carrier-protein] synthetase  (n-C18:1) (AACPS5), EC 6.2.1.20
   acyl carrier protein + ATP + octadecenoate (n-C18:1) => AMP + cis-octadec-11-enoyl-[acyl-carrier protein] (n-C18:1) + Diphosphate  (cytoplasm)
   Genes: aas and acpP

50. acyl-[acyl-carrier-protein] synthetase  (n-C18:0) (AACPS6), EC 6.2.1.20
   acyl carrier protein + ATP + octadecanoate (n-C18:0) => AMP + Octadecanoyl-ACP (n-C18:0ACP) + Diphosphate  (cytoplasm)
   Genes: aas and acpP

51. acyl-[acyl-carrier-protein] synthetase  (n-C12:0) (AACPS7), EC 6.2.1.20
   acyl carrier protein + ATP + Dodecanoate (n-C12:0) => AMP + Dodecanoyl-ACP (n-C12:0ACP) + Diphosphate  (cytoplasm)
   Genes: aas and acpP

52. fatty-acyl-ACP hydrolase (FA120ACPHi), EC 3.1.2.14
   Dodecanoyl-ACP (n-C12:0ACP) + H2O => acyl carrier protein + Dodecanoate (n-C12:0) + H+  (cytoplasm)
   Genes: acpH

53. acyl-[acyl-carrier-protein] synthetase  (n-C10:0) (AACPS8), EC 6.2.1.20
   acyl carrier protein + ATP + Decanoate (n-C10:0) => AMP + Decanoyl-ACP (n-C10:0ACP) + Diphosphate  (cytoplasm)
   Genes: aas and acpP

54. fatty-acyl-ACP hydrolase (FA100ACPHi), EC 3.1.2.14
   Decanoyl-ACP (n-C10:0ACP) + H2O => acyl carrier protein + Decanoate (n-C10:0) + H+  (cytoplasm)
   Genes: acpH

55. acyl-[acyl-carrier-protein] synthetase  (n-C8:0) (AACPS9), EC 6.2.1.20
   acyl carrier protein + ATP + octanoate (n-C8:0) => AMP + Octanoyl-ACP (n-C8:0ACP) + Diphosphate  (cytoplasm)
   Genes: aas and acpP

56. fatty-acyl-ACP hydrolase (FA80ACPHi), EC 3.1.2.14
   H2O + Octanoyl-ACP (n-C8:0ACP) => acyl carrier protein + H+ + octanoate (n-C8:0)  (cytoplasm)
   Genes: acpH

57. enoyl-[acyl-carrier-protein] reductase (NADPH) (n-C16:1) (EAR161y), EC 1.3.1.10
   H+ + Nicotinamide adenine dinucleotide phosphate - reduced + trans-3-cis-9-palmitoleoyl-[acyl-carrier protein] => cis-hexadec-9-enoyl-[acyl-carrier protein] (n-C16:1) + Nicotinamide adenine dinucleotide phosphate  (cytoplasm)
   Genes: fabI

58. fatty-acyl-ACP hydrolase (FA141ACPHi), EC 3.1.2.14
   H2O + cis-tetradec-7-enoyl-[acyl-carrier protein] (n-C14:1) => acyl carrier protein + H+ + tetradecenoate (n-C14:1)  (cytoplasm)
   Genes: acpH

59. enoyl-[acyl-carrier-protein] reductase (NADPH) (n-C16:0) (EAR160y), EC 1.3.1.10
   H+ + Nicotinamide adenine dinucleotide phosphate - reduced + trans-Hexadec-2-enoyl-[acyl-carrier protein] => Nicotinamide adenine dinucleotide phosphate + Palmitoyl-ACP (n-C16:0ACP)  (cytoplasm)
   Genes: fabI

60. enoyl-[acyl-carrier-protein] reductase (NADPH) (n-C14:0) (EAR140y), EC 1.3.1.10
   H+ + Nicotinamide adenine dinucleotide phosphate - reduced + trans-Tetradec-2-enoyl-[acyl-carrier protein] => Myristoyl-ACP (n-C14:0ACP) + Nicotinamide adenine dinucleotide phosphate  (cytoplasm)
   Genes: fabI

61. enoyl-[acyl-carrier-protein] reductase (NADPH) (n-C12:0) (EAR120y), EC 1.3.1.10
   H+ + Nicotinamide adenine dinucleotide phosphate - reduced + trans-Dodec-2-enoyl-[acyl-carrier protein] => Dodecanoyl-ACP (n-C12:0ACP) + Nicotinamide adenine dinucleotide phosphate  (cytoplasm)
   Genes: fabI

62. enoyl-[acyl-carrier-protein] reductase (NADPH) (n-C10:0) (EAR100y), EC 1.3.1.10
   H+ + Nicotinamide adenine dinucleotide phosphate - reduced + trans-Dec-2-enoyl-[acyl-carrier protein] => Decanoyl-ACP (n-C10:0ACP) + Nicotinamide adenine dinucleotide phosphate  (cytoplasm)
   Genes: fabI

63. trans-2-decenoyl-ACP isomerase (T2DECAI)
   trans-Dec-2-enoyl-[acyl-carrier protein] <=> cis-dec-3-enoyl-[acyl-carrier protein] (n-C10:1)  (cytoplasm)
   Genes: fabA

64. 3-oxoacyl-[acyl-carrier-protein] synthase (n-C12:1) (3OAS121), EC 2.3.1.41
   cis-dec-3-enoyl-[acyl-carrier protein] (n-C10:1) + H+ + Malonyl-[acyl-carrier protein] => 3-oxo-cis-dodec-5-enoyl-[acyl-carrier protein] + acyl carrier protein + CO2  (cytoplasm)
   Genes: fabB

65. 3-oxoacyl-[acyl-carrier-protein] reductase (n-C12:1) (3OAR121), EC 1.1.1.100
   3-oxo-cis-dodec-5-enoyl-[acyl-carrier protein] + H+ + Nicotinamide adenine dinucleotide phosphate - reduced => (R)-3-hydroxy-cis-dodec-5-enoyl-[acyl-carrier protein] + Nicotinamide adenine dinucleotide phosphate  (cytoplasm)
   Genes: fabG

66. 3-hydroxyacyl-[acyl-carrier-protein] dehydratase (n-C12:1) (3HAD121), EC 4.2.1.61
   (R)-3-hydroxy-cis-dodec-5-enoyl-[acyl-carrier protein] => H2O + trans-3-cis-5-dodecenoyl-[acyl-carrier protein]  (cytoplasm)
   Genes: fabZ or fabA

67. enoyl-[acyl-carrier-protein] reductase (NADH) (n-C12:1) (EAR121x), EC 1.3.1.9
   H+ + Nicotinamide adenine dinucleotide - reduced + trans-3-cis-5-dodecenoyl-[acyl-carrier protein] => cis-dodec-5-enoyl-[acyl-carrier protein] (n-C12:1) + Nicotinamide adenine dinucleotide  (cytoplasm)
   Genes: fabI

68. 3-oxoacyl-[acyl-carrier-protein] synthase (n-C14:1) (3OAS141), EC 2.3.1.41
   cis-dodec-5-enoyl-[acyl-carrier protein] (n-C12:1) + H+ + Malonyl-[acyl-carrier protein] => 3-oxo-cis-myristol-7-eoyl-[acyl-carrier protein] + acyl carrier protein + CO2  (cytoplasm)
   Genes: fabB

69. 3-oxoacyl-[acyl-carrier-protein] reductase (n-C14:1) (3OAR141), EC 1.1.1.100
   3-oxo-cis-myristol-7-eoyl-[acyl-carrier protein] + H+ + Nicotinamide adenine dinucleotide phosphate - reduced => (R)-3-hydroxy-cis-myristol-7-eoyl-[acyl-carrier protein] + Nicotinamide adenine dinucleotide phosphate  (cytoplasm)
   Genes: fabG

70. 3-hydroxyacyl-[acyl-carrier-protein] dehydratase (n-C14:1) (3HAD141), EC 4.2.1.61
   (R)-3-hydroxy-cis-myristol-7-eoyl-[acyl-carrier protein] => H2O + trans-3-cis-7-myristoleoyl-[acyl-carrier protein]  (cytoplasm)
   Genes: fabA or fabZ

71. enoyl-[acyl-carrier-protein] reductase (NADH) (n-C14:1) (EAR141x), EC 1.3.1.9
   H+ + Nicotinamide adenine dinucleotide - reduced + trans-3-cis-7-myristoleoyl-[acyl-carrier protein] => Nicotinamide adenine dinucleotide + cis-tetradec-7-enoyl-[acyl-carrier protein] (n-C14:1)  (cytoplasm)
   Genes: fabI

72. enoyl-[acyl-carrier-protein] reductase (NADPH) (n-C14:1) (EAR141y), EC 1.3.1.10
   H+ + Nicotinamide adenine dinucleotide phosphate - reduced + trans-3-cis-7-myristoleoyl-[acyl-carrier protein] => Nicotinamide adenine dinucleotide phosphate + cis-tetradec-7-enoyl-[acyl-carrier protein] (n-C14:1)  (cytoplasm)
   Genes: fabI

73. enoyl-[acyl-carrier-protein] reductase (NADPH) (n-C12:1) (EAR121y), EC 1.3.1.10
   H+ + Nicotinamide adenine dinucleotide phosphate - reduced + trans-3-cis-5-dodecenoyl-[acyl-carrier protein] => cis-dodec-5-enoyl-[acyl-carrier protein] (n-C12:1) + Nicotinamide adenine dinucleotide phosphate  (cytoplasm)
   Genes: fabI

74. enoyl-[acyl-carrier-protein] reductase (NADPH) (n-C8:0) (EAR80y), EC 1.3.1.10
   H+ + Nicotinamide adenine dinucleotide phosphate - reduced + trans-Oct-2-enoyl-[acyl-carrier protein] => Nicotinamide adenine dinucleotide phosphate + Octanoyl-ACP (n-C8:0ACP)  (cytoplasm)
   Genes: fabI

75. enoyl-[acyl-carrier-protein] reductase (NADPH) (n-C6:0) (EAR60y), EC 1.3.1.10
   H+ + Nicotinamide adenine dinucleotide phosphate - reduced + trans-Hex-2-enoyl-[acyl-carrier protein] => Hexanoyl-ACP (n-C6:0ACP) + Nicotinamide adenine dinucleotide phosphate  (cytoplasm)
   Genes: fabI

76. enoyl-[acyl-carrier-protein] reductase (NADPH) (n-C4:0) (EAR40y), EC 1.3.1.10
   But-2-enoyl-[acyl-carrier protein] + H+ + Nicotinamide adenine dinucleotide phosphate - reduced => Butyryl-ACP (n-C4:0ACP) + Nicotinamide adenine dinucleotide phosphate  (cytoplasm)
   Genes: fabI

77. D-alanine-D-alanine ligase (reversible) (ALAALAr), EC 6.3.2.4
   2 D-Alanine + ATP <=> ADP + D-Alanyl-D-alanine + H+ + Phosphate  (cytoplasm)
   Genes: ddlA or ddlB

78. UDP-N-acetylmuramoyl-L-alanyl-D-glutamyl-meso-2,6-diaminopimeloyl-D-alanyl-D-alanine synthetase (UGMDDS), EC 6.3.2.15
   D-Alanyl-D-alanine + ATP + UDP-N-acetylmuramoyl-L-alanyl-D-gamma-glutamyl-meso-2,6-diaminopimelate => ADP + H+ + Phosphate + UDP-N-acetylmuramoyl-L-alanyl-D-glutamyl-meso-2,6-diaminopimeloyl-D-alanyl-D-alanine  (cytoplasm)
   Genes: murF

79. phospho-N-acetylmuramoyl-pentapeptide-transferase (meso-2,6-diaminopimelate) (PAPPT3), EC 2.7.8.13
   Undecaprenyl phosphate + UDP-N-acetylmuramoyl-L-alanyl-D-glutamyl-meso-2,6-diaminopimeloyl-D-alanyl-D-alanine => Undecaprenyl-diphospho-N-acetylmuramoyl-L-alanyl-D-glutamyl-meso-2,6-diaminopimeloyl-D-alanyl-D-alanine + UMP  (cytoplasm)
   Genes: mraY

80. UDP-N-acetylglucosamine-N-acetylmuramyl-(pentapeptide)pyrophosphoryl-undecaprenol N-acetylglucosamine transferase (UAGPT3), EC 2.4.1.227
   UDP-N-acetyl-D-glucosamine + Undecaprenyl-diphospho-N-acetylmuramoyl-L-alanyl-D-glutamyl-meso-2,6-diaminopimeloyl-D-alanyl-D-alanine => H+ + Undecaprenyl-diphospho-N-acetylmuramoyl-(N-acetylglucosamine)-L-ala-D-glu-meso-2,6-diaminopimeloyl-D-ala-D-ala + UDP  (cytoplasm)
   Genes: murG

81. Ethanolamine ammonia-lyase (ETHAAL), EC 4.3.1.7
   Ethanolamine => Acetaldehyde + Ammonium  (cytoplasm)
   Genes: eutC and eutB

82. fatty-acid-CoA ligase (decanoate transport via vectoral Co-A coupling) (FACOAL100t2pp), EC 6.2.1.3
   ATP [cytoplasm] + Coenzyme A [cytoplasm] + Decanoate (n-C10:0) [periplasm] + H+ [periplasm] => AMP [cytoplasm] + Decanoyl-CoA (n-C10:0CoA) [cytoplasm] + H+ [cytoplasm] + Diphosphate [cytoplasm]
   Genes: fadD or fadK

83. fatty-acid-CoA thioesterase (decanoate) (FACOAE100), EC 3.1.2.2
   Decanoyl-CoA (n-C10:0CoA) + H2O => Coenzyme A + Decanoate (n-C10:0) + H+  (cytoplasm)
   Genes: tesB

84. fatty-acid-CoA ligase (dodecanoate transport via vectoral Co-A coupling) (FACOAL120t2pp), EC 6.2.1.3
   ATP [cytoplasm] + Coenzyme A [cytoplasm] + Dodecanoate (n-C12:0) [periplasm] + H+ [periplasm] => AMP [cytoplasm] + Dodecanoyl-CoA (n-C12:0CoA) [cytoplasm] + H+ [cytoplasm] + Diphosphate [cytoplasm]
   Genes: fadK or fadD

85. fatty-acid-CoA thioesterase (dodecanoate) (FACOAE120), EC 3.1.2.2
   Dodecanoyl-CoA (n-C12:0CoA) + H2O => Coenzyme A + Dodecanoate (n-C12:0) + H+  (cytoplasm)
   Genes: tesB

86. fatty-acid-CoA ligase (tetradecanoate transport via vectoral Co-A coupling) (FACOAL140t2pp), EC 6.2.1.3
   ATP [cytoplasm] + Coenzyme A [cytoplasm] + H+ [periplasm] + tetradecanoate (n-C14:0) [periplasm] => AMP [cytoplasm] + H+ [cytoplasm] + Diphosphate [cytoplasm] + Tetradecanoyl-CoA (n-C14:0CoA) [cytoplasm]
   Genes: fadK or fadD

87. fatty-acid-CoA thioesterase (tetradecanoate) (FACOAE140), EC 3.1.2.2
   H2O + Tetradecanoyl-CoA (n-C14:0CoA) => Coenzyme A + H+ + tetradecanoate (n-C14:0)  (cytoplasm)
   Genes: tesB

88. fatty-acid-CoA ligase (tetradecenoate transport via vectoral Co-A coupling) (FACOAL141t2pp), EC 6.2.1.3
   ATP [cytoplasm] + Coenzyme A [cytoplasm] + H+ [periplasm] + tetradecenoate (n-C14:1) [periplasm] => AMP [cytoplasm] + H+ [cytoplasm] + Diphosphate [cytoplasm] + Tetradecenoyl-CoA (n-C14:1CoA) [cytoplasm]
   Genes: fadK or fadD

89. fatty-acid-CoA thioesterase (tetradecenoate) (FACOAE141)
   H2O + Tetradecenoyl-CoA (n-C14:1CoA) => Coenzyme A + H+ + tetradecenoate (n-C14:1)  (cytoplasm)
   Genes: tesB

90. fatty-acid-CoA ligase (hexadecanoate transport via vectoral Co-A coupling) (FACOAL160t2pp), EC 6.2.1.3
   ATP [cytoplasm] + Coenzyme A [cytoplasm] + H+ [periplasm] + Hexadecanoate (n-C16:0) [periplasm] => AMP [cytoplasm] + H+ [cytoplasm] + Palmitoyl-CoA (n-C16:0CoA) [cytoplasm] + Diphosphate [cytoplasm]
   Genes: fadK or fadD

91. fatty-acid-CoA thioesterase (hexadecanoate) (FACOAE160), EC 3.1.2.2, 3.1.2.22
   H2O + Palmitoyl-CoA (n-C16:0CoA) => Coenzyme A + H+ + Hexadecanoate (n-C16:0)  (cytoplasm)
   Genes: tesB

92. fatty-acid-CoA ligase (hexadecenoate transport via vectoral Co-A coupling) (FACOAL161t2pp), EC 6.2.1.3
   ATP [cytoplasm] + Coenzyme A [cytoplasm] + H+ [periplasm] + Hexadecenoate (n-C16:1) [periplasm] => AMP [cytoplasm] + H+ [cytoplasm] + Hexadecenoyl-CoA (n-C16:1CoA) [cytoplasm] + Diphosphate [cytoplasm]
   Genes: fadD or fadK

93. fatty-acid-CoA thioesterase (hexadecenoate) (FACOAE161)
   H2O + Hexadecenoyl-CoA (n-C16:1CoA) => Coenzyme A + H+ + Hexadecenoate (n-C16:1)  (cytoplasm)
   Genes: tesB

94. fatty-acid-CoA ligase (octadecanoate transport via vectoral Co-A coupling) (FACOAL180t2pp), EC 6.2.1.3
   ATP [cytoplasm] + Coenzyme A [cytoplasm] + H+ [periplasm] + octadecanoate (n-C18:0) [periplasm] => AMP [cytoplasm] + H+ [cytoplasm] + Diphosphate [cytoplasm] + Stearoyl-CoA (n-C18:0CoA) [cytoplasm]
   Genes: fadK or fadD

95. fatty-acid-CoA thioesterase (octadecanoate) (FACOAE180), EC 3.1.2.2
   H2O + Stearoyl-CoA (n-C18:0CoA) => Coenzyme A + H+ + octadecanoate (n-C18:0)  (cytoplasm)
   Genes: tesB

96. fatty-acid-CoA ligase (octadecenoate transport via vectoral Co-A coupling) (FACOAL181t2pp), EC 6.2.1.3
   ATP [cytoplasm] + Coenzyme A [cytoplasm] + H+ [periplasm] + octadecenoate (n-C18:1) [periplasm] => AMP [cytoplasm] + H+ [cytoplasm] + Octadecenoyl-CoA (n-C18:1CoA) [cytoplasm] + Diphosphate [cytoplasm]
   Genes: fadD or fadK

97. fatty-acid-CoA thioesterase (octadecenoate) (FACOAE181)
   H2O + Octadecenoyl-CoA (n-C18:1CoA) => Coenzyme A + H+ + octadecenoate (n-C18:1)  (cytoplasm)
   Genes: tesB

98. fatty-acid-CoA ligase (hexanoate transport via vectoral Co-A coupling) (FACOAL60t2pp), EC 6.2.1.3
   ATP [cytoplasm] + Coenzyme A [cytoplasm] + H+ [periplasm] + Hexanoate (n-C6:0) [periplasm] => AMP [cytoplasm] + H+ [cytoplasm] + Hexanoyl-CoA (n-C6:0CoA) [cytoplasm] + Diphosphate [cytoplasm]
   Genes: fadD or fadK

99. fatty-acid-CoA thioesterase (hexanoate) (FACOAE60)
   H2O + Hexanoyl-CoA (n-C6:0CoA) => Coenzyme A + H+ + Hexanoate (n-C6:0)  (cytoplasm)
   Genes: tesB

100. fatty-acid-CoA ligase (octanoate transport via vectoral Co-A coupling) (FACOAL80t2pp), EC 6.2.1.3
   ATP [cytoplasm] + Coenzyme A [cytoplasm] + H+ [periplasm] + octanoate (n-C8:0) [periplasm] => AMP [cytoplasm] + H+ [cytoplasm] + Octanoyl-CoA (n-C8:0CoA) [cytoplasm] + Diphosphate [cytoplasm]
   Genes: fadD or fadK

101. fatty-acid-CoA thioesterase (octanoate) (FACOAE80)
   H2O + Octanoyl-CoA (n-C8:0CoA) => Coenzyme A + H+ + octanoate (n-C8:0)  (cytoplasm)
   Genes: tesB

102. glucosamine-1-phosphate N-acetyltransferase (G1PACT), EC 2.3.1.157
   Acetyl-CoA + D-Glucosamine 1-phosphate => N-Acetyl-D-glucosamine 1-phosphate + Coenzyme A + H+  (cytoplasm)
   Genes: glmU

103. UDP-N-acetylglucosamine diphosphorylase (UAGDP), EC 2.7.7.23
   N-Acetyl-D-glucosamine 1-phosphate + H+ + UTP => Diphosphate + UDP-N-acetyl-D-glucosamine  (cytoplasm)
   Genes: glmU

104. UDP-N-acetylglucosamine:undecaprenylphosphate N-acetylglucosamine -1-phosphate transferase (ACGAMT)
   UDP-N-acetyl-D-glucosamine + Undecaprenyl phosphate => UMP + Undecaprenyl diphospho N-acetyl-glucosamine  (cytoplasm)
   Genes: wecA

105. UDP-N-acetyl-D-mannosaminuronic acid transferase (ACMAMUT), EC 2.4.1.180
   UDP-N-acetyl-D-mannosaminouronate + Undecaprenyl diphospho N-acetyl-glucosamine => H+ + UDP + Undecaprenyl-diphospho-N-acetylglucosamine-N-acetylmannosaminuronate  (cytoplasm)
   Genes: rffM

106. dTDP-N-4-acetamido-4,6-dideoxy-D-galactose transferase (AADDGT), EC 2.4.1.325
   dTDP-4-acetamido-4,6-dideoxy-D-galactose + Undecaprenyl-diphospho-N-acetylglucosamine-N-acetylmannosaminuronate => dTDP + H+ + Undecaprenyl-diphospho N-acetylglucosamine-N-acetylmannosaminuronate-N-acetamido-4,6-dideoxy-D-galactose  (cytoplasm)
   Genes: wecF

107. UDP-N-acetylglucosamine 2-epimerase (UAG2E), EC 5.1.3.14
   UDP-N-acetyl-D-glucosamine <=> UDP-N-acetyl-D-mannosamine  (cytoplasm)
   Genes: wecB

108. UDP-N-acetyl-D-mannosamine oxidoreductase (UACMAMO), EC 1.1.1.336
   H2O + 2 Nicotinamide adenine dinucleotide + UDP-N-acetyl-D-mannosamine => 3 H+ + 2 Nicotinamide adenine dinucleotide - reduced + UDP-N-acetyl-D-mannosaminouronate  (cytoplasm)
   Genes: wecC

109. UDP-N-acetylglucosamine 1-carboxyvinyltransferase (UAGCVT), EC 2.5.1.7
   Phosphoenolpyruvate + UDP-N-acetyl-D-glucosamine => Phosphate + UDP-N-acetyl-3-O-(1-carboxyvinyl)-D-glucosamine  (cytoplasm)
   Genes: murA

110. UDP-N-acetylenolpyruvoylglucosamine reductase (UAPGR), EC 1.1.1.158
   H+ + Nicotinamide adenine dinucleotide phosphate - reduced + UDP-N-acetyl-3-O-(1-carboxyvinyl)-D-glucosamine => Nicotinamide adenine dinucleotide phosphate + UDP-N-acetylmuramate  (cytoplasm)
   Genes: murB

111. UDP-N-acetylmuramoyl-L-alanine synthetase (UAMAS), EC 6.3.2.8
   L-Alanine + ATP + UDP-N-acetylmuramate => ADP + H+ + Phosphate + UDP-N-acetylmuramoyl-L-alanine  (cytoplasm)
   Genes: murC

112. UDP-N-acetylmuramoyl-L-alanyl-D-glutamate synthetase (UAMAGS), EC 6.3.2.9
   ATP + D-Glutamate + UDP-N-acetylmuramoyl-L-alanine => ADP + H+ + Phosphate + UDP-N-acetylmuramoyl-L-alanyl-D-glutamate  (cytoplasm)
   Genes: murD

113. UDP-N-acetylmuramoyl-L-alanyl-D-glutamyl-meso-2,6-diaminopimelate synthetase (UAAGDS), EC 6.3.2.13
   meso-2,6-Diaminoheptanedioate + ATP + UDP-N-acetylmuramoyl-L-alanyl-D-glutamate => ADP + H+ + Phosphate + UDP-N-acetylmuramoyl-L-alanyl-D-gamma-glutamyl-meso-2,6-diaminopimelate  (cytoplasm)
   Genes: murE

114. glucose-1-phosphate thymidylyltransferase (G1PTT), EC 2.7.7.24
   dTTP + D-Glucose 1-phosphate + H+ => dTDPglucose + Diphosphate  (cytoplasm)
   Genes: rfbA or rffH

115. dTDPglucose 4,6-dehydratase (TDPGDH), EC 4.2.1.46
   dTDPglucose => dTDP-4-dehydro-6-deoxy-D-glucose + H2O  (cytoplasm)
   Genes: rffG or rfbB

116. dTDP-4-amino-4,6-dideoxy-D-glucose transaminase (TDPAGTA), EC 2.6.1.33
   dTDP-4-dehydro-6-deoxy-D-glucose + L-Glutamate => 2-Oxoglutarate + dTDP-4-amino-4,6-dideoxy-D-galactose  (cytoplasm)
   Genes: wecE

117. dTDP-4-amino-4,6-dideoxy-D-glucose acetyltransferase (TDPADGAT), EC 2.3.1.210
   Acetyl-CoA + dTDP-4-amino-4,6-dideoxy-D-galactose => Coenzyme A + dTDP-4-acetamido-4,6-dideoxy-D-galactose + H+  (cytoplasm)
   Genes: rffC

118. dTDP-4-dehydrorhamnose 3,5-epimerase (TDPDRE), EC 5.1.3.13
   dTDP-4-dehydro-6-deoxy-D-glucose => dTDP-4-dehydro-6-deoxy-L-mannose  (cytoplasm)
   Genes: rfbC

119. dTDP-4-dehydrorhamnose reductase (TDPDRR), EC 1.1.1.133
   dTDP-4-dehydro-6-deoxy-L-mannose + H+ + Nicotinamide adenine dinucleotide phosphate - reduced => dTDP-L-rhamnose + Nicotinamide adenine dinucleotide phosphate  (cytoplasm)
   Genes: rfbD

120. UTP-glucose-1-phosphate uridylyltransferase (irreversible) (GALUi), EC 2.7.7.9
   D-Glucose 1-phosphate + H+ + UTP => Diphosphate + UDPglucose  (cytoplasm)
   Genes: galU

121. UDPglucose 6-dehydrogenase (UDPGD), EC 1.1.1.22
   H2O + 2 Nicotinamide adenine dinucleotide + UDPglucose => 3 H+ + 2 Nicotinamide adenine dinucleotide - reduced + UDP-D-glucuronate  (cytoplasm)
   Genes: ugd

122. glutamine-fructose-6-phosphate transaminase (GF6PTA), EC 2.6.1.16
   D-Fructose 6-phosphate + L-Glutamine => D-Glucosamine 6-phosphate + L-Glutamate  (cytoplasm)
   Genes: glmS

123. phosphoglucosamine mutase (PGAMT), EC 5.4.2.10
   D-Glucosamine 1-phosphate <=> D-Glucosamine 6-phosphate  (cytoplasm)
   Genes: glmM

124. glutamate racemase (GLUR), EC 5.1.1.3
   D-Glutamate <=> L-Glutamate  (cytoplasm)
   Genes: murI

125. myo-inositol 1-phosphatase (MI1PP), EC 3.1.3.25
   H2O + 1D-myo-Inositol 1-phosphate => myo-Inositol + Phosphate  (cytoplasm)
   Genes: suhB

126. undecaprenyl-diphosphatase (UDCPDP), EC 3.6.1.27
   H2O + Undecaprenyl diphosphate => H+ + Phosphate + Undecaprenyl phosphate  (cytoplasm)
   Genes: ybjG or pgpB or bacA

127. undecaprenyl-diphosphatase (periplasm) (UDCPDPpp), EC 3.6.1.27
   H2O + Undecaprenyl diphosphate => H+ + Phosphate + Undecaprenyl phosphate  (periplasm)
   Genes: pgpB or bacA or ybjG

128. UDPgalactopyranose mutase (UDPGALM), EC 5.4.99.9
   UDPgalactose => UDP-D-galacto-1,4-furanose  (cytoplasm)
   Genes: glf

129. GDP-4-dehydro-6-deoxy-D-mannose epimerase (GDMANE), EC 5
   GDP-4-dehydro-6-deoxy-D-mannose => GDP-4-oxo-L-fucose  (cytoplasm)
   Genes: fcl

130. GDP-4-oxo-L-fucose reductase (GOFUCR), EC 1.1.1.271
   GDP-4-oxo-L-fucose + H+ + Nicotinamide adenine dinucleotide phosphate - reduced => GDP-L-fucose + Nicotinamide adenine dinucleotide phosphate  (cytoplasm)
   Genes: fcl

131. GDP-mannose mannosyl hydrolase (GDPMNH)
   GDP-D-mannose + H2O => GDP + H+ + D-Mannose  (cytoplasm)
   Genes: gmm

132. GDP-mannose phyrophosphatase (GDPMNP), EC 3.6.1.-, 3.6.1.21
   GDP-D-mannose + H2O => GMP + 2 H+ + D-Mannose 1-phosphate  (cytoplasm)
   Genes: nudK

133. mannose-1-phosphate guanylyltransferase (GDP) (MAN1PT2), EC 2.7.7.22
   GDP + H+ + D-Mannose 1-phosphate => GDP-D-mannose + Phosphate  (cytoplasm)
   Genes: cpsB

134. GDP-D-mannose dehydratase (GMAND), EC 4.2.1.47
   GDP-D-mannose => GDP-4-dehydro-6-deoxy-D-mannose + H2O  (cytoplasm)
   Genes: gmd